Cardiolipin Biosynthesis CL(14:1(11Z)/14:1(9Z)/16:1(9Z)/20:1(11Z)) (SMP0008753, PW009611)

Organism: Saccharomyces cerevisiae
Category: Metabolite Pathway / Metabolic

Summary
The biosynthesis of cardiolipin (CL) begins in the endoplasmic reticulum. Glycerone phosphate interacts with an NADPH resulting in the release of NADP and glycerol 3-phosphate. Glycerol 3-phosphate reacts with glycerol-3-phosphate O-acyltransferase resulting in the release of 1-acyl-sn-glycerol 3-phosphate (lysophosphatidic acid or LysoPA). The resulting compound reacts with an acyl-CoA via lysophosphatidate acyltransferase, resulting in the release of a phosphatidic acid (PA or 1,2-diacyl-sn-glycerol 3-phosphate). Phosphatidic acid is transported to the mitochondrial outer membrane. Once in, it gets transported into the mitochondrial inner membrane. The phosphatidic acid reacts with cytidine triphosphate through a phosphatidate cytidyltransferase resulting in the release of a CDP-diacylglycerol (CDP-DG). The resulting compound reacts with a glycerol 3-phosphate through a CDP-diacylglycerol-glycerol-3-phosphate 3-phosphatidyltransferase resulting in the release of cytidine monophosphate and phosphatidylglycerophosphate (PGP). PGP reacts with phosphatidylglycerophosphatase GEP4 resulting in the release of phosphatidylglycerol (PG). PG reacts with a CDP-DG through a cardiolipin synthase resulting in the release of CL and cytidine monophosphate. Cardiolipin remodelling begins with the removal of an acyl chain to form 1-monolysocardiolipin (1-MLCL) via the lipase Cld1p. This is followed by the enzyme Taz1p transferring an acyl chain from a phospholipid (e.g. phosphatidylcholine) to reform cardiolipin.

Steps
1. Hydrogen Ion + Glycerone phosphate + NADPH => NADP + Glycerol 3-phosphate
2. (2E)-Hexadecenoyl-CoA + Glycerol 3-phosphate => Coenzyme A + 1-palmitoylglycerol 3-phosphate; enzyme: Glycerol-3-phosphate O-acyltransferase (GPT2, SCT1)
3. Palmityl-CoA + 1-palmitoylglycerol 3-phosphate => Coenzyme A + PA(14:1(11Z)/14:1(9Z)); enzyme: oleoyl-CoA: lysophosphatidate acyltransferase (LOA1, ALE1, TGL4, SLC1, TGL5)
4. Transport: PA(14:1(11Z)/14:1(9Z)) [Mitochondrial Outer Membrane] => PA(14:1(11Z)/14:1(9Z)) [Inner Membrane]; transporter: Ups1/Mdm35p heterodimer (UPS1, MDM35)
5. Transport: PA(14:1(11Z)/14:1(9Z)) [Endoplasmic Reticulum] => PA(14:1(11Z)/14:1(9Z)) [Mitochondrial Outer Membrane]; transporter: ERMES COMPLEX (MMM1, MDM12, MDM10, MDM34)
6. PA(14:1(11Z)/14:1(9Z)) + Cytidine triphosphate + Hydrogen Ion => CDP-DG(14:1(11Z)/14:1(9Z)) + Pyrophosphate; enzyme: Phosphatidate cytidylyltransferase (CDS1, TAM41); EC 2.7.7.41
7. CDP-DG(14:1(11Z)/14:1(9Z)) + Glycerol 3-phosphate => Cytidine monophosphate + PGP(16:0/16:0) + Hydrogen Ion; enzyme: CDP-diacylglycerol--glycerol-3-phosphate 3-phosphatidyltransferase (PGS1); EC 2.7.8.5
8. Water + PGP(16:0/16:0) => PG(16:0/16:0) + Phosphate; enzyme: Phosphatidylglycerophosphatase GEP4, mitochondrial (GEP4); EC 3.1.3.27
9. PG(16:0/16:0) + CDP-DG(16:1(9Z)/20:1(11Z)) => Cytidine monophosphate + Hydrogen Ion + CL(14:1(11Z)/14:1(9Z)/16:1(9Z)/20:1(11Z)); enzyme: Cardiolipin synthase (CMP-forming) (CRD1); EC 2.7.8.41
10. CL(14:1(11Z)/14:1(9Z)/16:1(9Z)/20:1(11Z)) => CL(14:1(11Z)/14:1(9Z)/16:1(9Z)/20:1(11Z)) (the change is not specified)
11. CL(14:1(11Z)/14:1(9Z)/16:1(9Z)/20:1(11Z)) => 1-MLCL(0:0/16:0/16:0/16:0); enzyme: lipase Cldp1 (CENPK1137D_3078)
12. 1-MLCL(0:0/16:0/16:0/16:0) => 2-MLCL(16:0/16:0/16:0/0:0)
13. 2-MLCL(16:0/16:0/16:0/0:0) => 2-MLCL(16:0/16:0/16:0/0:0) (the change is not specified)
14. 2-MLCL(16:0/16:0/16:0/0:0) => CL(14:1(11Z)/14:1(9Z)/16:1(9Z)/20:1(11Z)); enzyme: transacylase Taz1p (CENPK1137D_1833)

Proteins
Glycerol-3-phosphate O-acyltransferase 2 (GPT2, P36148); Glycerol-3-phosphate O-acyltransferase 1 (SCT1, P32784); acyl-CoA:lyso-phospholipid acyltransferase (ALE1, Q08548); Probable 1-acyl-sn-glycerol-3-phosphate acyltransferase (SLC1, P33333); Lipase 4 (TGL4, P36165); Lysophosphatidic acid:oleoyl-CoA acyltransferase 1 (LOA1, Q06508); Lipase 5 (TGL5, Q12043); CDP-diacylglycerol--glycerol-3-phosphate 3-phosphatidyltransferase (PGS1, P25578); Phosphatidate cytidylyltransferase, mitochondrial (TAM41, P53230); Phosphatidylglycerophosphatase GEP4, mitochondrial (GEP4, P38812); Protein UPS1, mitochondrial (UPS1, Q05776); Mitochondrial distribution and morphology protein 34 (MDM34, P53083); Phosphatidate cytidylyltransferase (CDS1, P38221); Mitochondrial distribution and morphology protein 35 (MDM35, O60200); Maintenance of mitochondrial morphology protein 1 (MMM1, P41800); Mitochondrial distribution and morphology protein 10 (MDM10, P18409); Mitochondrial distribution and morphology protein 12 (MDM12, Q92328); Cardiolipin synthase (CMP-forming) (CRD1, Q07560); lipase Cldp1 (CENPK1137D_3078, N1P9W4); transacylase Taz1p (CENPK1137D_1833, N1NWI7)

Metabolites
(2E)-Hexadecenoyl-CoA; 1-MLCL(0:0/16:0/16:0/16:0); 1-palmitoylglycerol 3-phosphate; 2-MLCL(16:0/16:0/16:0/0:0); CDP-DG(14:1(11Z)/14:1(9Z)); CDP-DG(16:1(9Z)/20:1(11Z)); CL(14:1(11Z)/14:1(9Z)/16:1(9Z)/20:1(11Z)); Coenzyme A; Cytidine monophosphate; Cytidine triphosphate; Glycerol 3-phosphate; Glycerone phosphate; Hydrogen Ion; NADP; NADPH; PA(14:1(11Z)/14:1(9Z)); PG(16:0/16:0); PGP(16:0/16:0); Palmityl-CoA; Phosphate; Pyrophosphate; Water

References
PMID 8196651, PMID 7961476, PMID 15210723, PMID 7476212, PMID 8789261, PMID 9169874, PMID 11544256, PMID 8196765, PMID 24374639, PMID 7608137, PMID 1332308, PMID 8972579, PMID 8203164